Arginine and proline metabolism - Lysinibacillus sp. YS11
KEGG pathway lys00330
Organism: Lysinibacillus sp. YS11 (Prokaryotes > Bacteria > Bacilli > Lysinibacillus)
The steps and any description are KEGG's general ones. This genome's genes are matched to them by orthology.
Class: Metabolism > Amino acid metabolism

[Proline metabolism (module M00972, complete in this genome)]
1) L-Ornithine <=> L-Glutamate 5-semialdehyde. L-Ornithine + 2-Oxoglutarate <=> L-Glutamate 5-semialdehyde + L-Glutamate (R00667, EC 2.6.1.13). Catalysed by ornithine--oxo-acid transaminase: LBYS11_17925.
2) L-Glutamate 5-semialdehyde <=> (S)-1-Pyrroline-5-carboxylate. L-Glutamate 5-semialdehyde <=> (S)-1-Pyrroline-5-carboxylate + H2O (R03314). Non-enzymatic.
3) (S)-1-Pyrroline-5-carboxylate <=> L-Proline. L-Proline + NAD+ <=> (S)-1-Pyrroline-5-carboxylate + NADH + H+ (R01248, EC 1.5.1.2). Catalysed by pyrroline-5-carboxylate reductase: proC (LBYS11_13725). Alternatively: L-Proline + NADP+ <=> (S)-1-Pyrroline-5-carboxylate + NADPH + H+ (R01251, EC 1.5.1.2). Catalysed by pyrroline-5-carboxylate reductase: proC.
4) L-Proline => (S)-1-Pyrroline-5-carboxylate. L-Proline + Quinone <=> (S)-1-Pyrroline-5-carboxylate + Hydroquinone (R01253, EC 1.5.5.2). Catalysed by proline dehydrogenase: LBYS11_03090, LBYS11_21365, LBYS11_20235.

[Proline biosynthesis, glutamate => proline (module M00015, complete in this genome)]
1) L-Glutamate => L-Glutamyl 5-phosphate. ATP + L-Glutamate <=> ADP + L-Glutamyl 5-phosphate (R00239, EC 2.7.2.11). Catalysed by glutamate 5-kinase: LBYS11_08005.
2) L-Glutamyl 5-phosphate => L-Glutamate 5-semialdehyde. L-Glutamate 5-semialdehyde + Orthophosphate + NADP+ <=> L-Glutamyl 5-phosphate + NADPH + H+ (R03313, EC 1.2.1.41). Catalysed by glutamate-5-semialdehyde dehydrogenase: LBYS11_08000.
3) L-Glutamate 5-semialdehyde <=> (S)-1-Pyrroline-5-carboxylate. L-Glutamate 5-semialdehyde <=> (S)-1-Pyrroline-5-carboxylate + H2O (R03314). Non-enzymatic.
4) (S)-1-Pyrroline-5-carboxylate <=> L-Proline. Reaction R01251 (proC), as in step 3 of module M00972.

[Polyamine biosynthesis, arginine => agmatine => putrescine => spermidine (module M00133, partly present)]
1) L-Arginine => Agmatine. L-Arginine <=> Agmatine + CO2 (R00566, EC 4.1.1.19). Catalysed by arginine decarboxylase: LBYS11_04160.
2) Agmatine => Putrescine. Agmatine + H2O <=> Putrescine + Urea (R01157, EC 3.5.3.11). Catalysed by agmatinase: speB (LBYS11_02615).
3) New starting compound: S-Adenosyl-L-methionine => S-Adenosylmethioninamine. Reaction R00178. No gene is listed for this step.
4) S-Adenosylmethioninamine + Putrescine => Spermidine. Reaction R01920. No gene is listed for this step.

[Further reactions]
- N4-Acetylaminobutanal => 4-Acetamidobutanoate. N4-Acetylaminobutanal + NAD+ + H2O <=> 4-Acetamidobutanoate + NADH + H+ (R05050, EC 1.2.1.3). Catalysed by aldehyde dehydrogenase (NAD+): LBYS11_07925, LBYS11_03720.
- L-Glutamate 5-semialdehyde => L-Glutamate. L-Glutamate 5-semialdehyde + NADP+ + H2O <=> L-Glutamate + NADPH + H+ (R13148, EC 1.2.1.88). Catalysed by 1-pyrroline-5-carboxylate dehydrogenase: pruA (LBYS11_03080), pruA (LBYS11_17930).
- L-Arginine => L-Ornithine. L-Arginine + H2O <=> L-Ornithine + Urea (R00551, EC 3.5.3.1). Catalysed by arginase: rocF (LBYS11_06495), rocF (LBYS11_21935).
- N(omega)-Hydroxyarginine => Nitric oxide. 2 N(omega)-Hydroxyarginine + Reduced flavodoxin + 2 Oxygen <=> 2 L-Citrulline + 2 Nitric oxide + Oxidized flavodoxin + 2 H2O (R11713, EC 1.14.14.47). Catalysed by nitric-oxide synthase, bacterial: LBYS11_01390.
- 4-Guanidinobutanamide => 4-Guanidinobutanoate. 4-Guanidinobutanamide + H2O <=> 4-Guanidinobutanoate + Ammonia (R03180, EC 3.5.1.4). Catalysed by amidase: LBYS11_18540.
- L-Arginine => N(omega)-Hydroxyarginine. 2 L-Arginine + 2 Reduced flavodoxin + 2 Oxygen <=> 2 N(omega)-Hydroxyarginine + 2 Oxidized flavodoxin + 2 H2O (R11712, EC 1.14.14.47). Catalysed by nitric-oxide synthase, bacterial: LBYS11_01390.
- 4-Aminobutyraldehyde => 4-Aminobutanoate. 4-Aminobutyraldehyde + NADP+ + H2O <=> 4-Aminobutanoate + NADPH + H+ (R01986, EC 1.2.1.3). Catalysed by aldehyde dehydrogenase (NAD+): LBYS11_07925, LBYS11_03720.
- 4-Aminobutyraldehyde => 4-Aminobutanoate. 4-Aminobutyraldehyde + NAD+ + H2O <=> 4-Aminobutanoate + NADH + H+ (R02549, EC 1.2.1.3). Catalysed by aldehyde dehydrogenase (NAD+): LBYS11_07925, LBYS11_03720.
- Putrescine => N-Acetylputrescine. Acetyl-CoA + Putrescine <=> CoA + N-Acetylputrescine (R01154, EC 2.3.1.57). Catalysed by diamine N-acetyltransferase: LBYS11_21595.
- Carboxyspermidine => Spermidine. Carboxyspermidine <=> Spermidine + CO2 (R09081, EC 4.1.1.96). Catalysed by carboxynorspermidine decarboxylase: nspC (LBYS11_14055).
- N1-[(S)-3-amino-3-carboxypropyl]agmatine => N1-(3-Aminopropyl)agmatine. N1-[(S)-3-amino-3-carboxypropyl]agmatine <=> N1-(3-Aminopropyl)agmatine + CO2 (R13284, EC 4.1.1.127). Catalysed by carboxyaminopropylagmatine decarboxylase: nspC.
- N-Methylhydantoin <=> N-Carbamoylsarcosine. ATP + N-Methylhydantoin + 2 H2O <=> ADP + Orthophosphate + N-Carbamoylsarcosine (R03187, EC 3.5.2.14). Catalysed by N-methylhydantoinase A: LBYS11_07860; N-methylhydantoinase B: LBYS11_07865.
- L-Glutamate 5-semialdehyde => L-Glutamate. L-Glutamate 5-semialdehyde + NAD+ + H2O <=> L-Glutamate + NADH + H+ (R00245, EC 1.2.1.88). Catalysed by 1-pyrroline-5-carboxylate dehydrogenase: pruA.
- (S)-1-Pyrroline-5-carboxylate => L-Glutamate. (S)-1-Pyrroline-5-carboxylate + NAD+ + 2 H2O <=> L-Glutamate + NADH + H+ (R00707, EC 1.2.1.88). Catalysed by 1-pyrroline-5-carboxylate dehydrogenase: pruA.
- L-1-Pyrroline-3-hydroxy-5-carboxylate => Hydroxyproline. Hydroxyproline + NAD+ <=> L-1-Pyrroline-3-hydroxy-5-carboxylate + NADH + H+ (R03291, EC 1.5.1.2). Catalysed by pyrroline-5-carboxylate reductase: proC.
- L-1-Pyrroline-3-hydroxy-5-carboxylate => Hydroxyproline. Hydroxyproline + NADP+ <=> L-1-Pyrroline-3-hydroxy-5-carboxylate + NADPH + H+ (R03293, EC 1.5.1.2). Catalysed by pyrroline-5-carboxylate reductase: proC.
- L-4-Hydroxyglutamate semialdehyde => L-erythro-4-Hydroxyglutamate. L-erythro-4-Hydroxyglutamate + NADH + H+ <=> L-4-Hydroxyglutamate semialdehyde + NAD+ + H2O (R05051, EC 1.2.1.88). Catalysed by 1-pyrroline-5-carboxylate dehydrogenase: pruA.
- L-erythro-4-Hydroxyglutamate => (4R)-4-Hydroxy-2-oxoglutarate. L-erythro-4-Hydroxyglutamate + 2-Oxoglutarate <=> (4R)-4-Hydroxy-2-oxoglutarate + L-Glutamate (R05052, EC 2.6.1.1). Catalysed by aspartate aminotransferase: LBYS11_07375.
- L-erythro-4-Hydroxyglutamate => (4R)-4-Hydroxy-2-oxoglutarate. D-Aspartate + (4R)-4-Hydroxy-2-oxoglutarate <=> Oxaloacetate + L-erythro-4-Hydroxyglutamate (R05053, EC 2.6.1.21). Catalysed by D-alanine transaminase: dat (LBYS11_17305).
- L-1-Pyrroline-3-hydroxy-5-carboxylate => L-erythro-4-Hydroxyglutamate. L-1-Pyrroline-3-hydroxy-5-carboxylate + NAD+ + 2 H2O <=> L-erythro-4-Hydroxyglutamate + NADH + H+ (R04444, EC 1.2.1.88). Catalysed by 1-pyrroline-5-carboxylate dehydrogenase: pruA.
- L-1-Pyrroline-3-hydroxy-5-carboxylate => L-erythro-4-Hydroxyglutamate. L-1-Pyrroline-3-hydroxy-5-carboxylate + NADP+ + 2 H2O <=> L-erythro-4-Hydroxyglutamate + NADPH + H+ (R04445, EC 1.2.1.88). Catalysed by 1-pyrroline-5-carboxylate dehydrogenase: pruA.
- Peptide => L-Proline. Peptide + H2O <=> L-Proline + Peptide (R00135, EC 3.4.11.5). Catalysed by proline iminopeptidase: LBYS11_12770.
- Carboxynorspermidine => Norspermidine. Carboxynorspermidine <=> Norspermidine + CO2 (R09082, EC 4.1.1.96). Catalysed by carboxynorspermidine decarboxylase: nspC.

[Modules complete in this genome]
- Proline biosynthesis, glutamate => proline (M00015)
- Proline degradation, proline => glutamate (M00970)
- Proline metabolism (M00972)
